Tryptophan metabolism - Arthrobacter sp. ATCC 21022
KEGG pathway arz00380
Organism: Arthrobacter sp. ATCC 21022 (Prokaryotes > Bacteria > Actinomycetota > Paenarthrobacter)
The steps and any description are KEGG's general ones. This genome's genes are matched to them by orthology.
Only part of this genome's gene assignments is listed here.
Class: Metabolism > Amino acid metabolism

Tryptophan metabolism, tryptophan => kynurenine => 2-aminomuconate (module M00038, partly present):
1) L-Tryptophan => L-Formylkynurenine. L-Tryptophan + Oxygen <=> L-Formylkynurenine (R00678, EC 1.13.11.11). Catalysed by tryptophan 2,3-dioxygenase: AUT26_10180.
2) L-Formylkynurenine => L-Kynurenine. Reaction R01959.
3) L-Kynurenine => 3-Hydroxy-L-kynurenine. Reaction R01960.
4) 3-Hydroxy-L-kynurenine => 3-Hydroxyanthranilate. 3-Hydroxy-L-kynurenine + H2O <=> 3-Hydroxyanthranilate + L-Alanine (R02668, EC 3.7.1.3). Catalysed by kynureninase: AUT26_10175.
5) 3-Hydroxyanthranilate => 2-Amino-3-carboxymuconate semialdehyde. 3-Hydroxyanthranilate + Oxygen <=> 2-Amino-3-carboxymuconate semialdehyde (R02665, EC 1.13.11.6). Catalysed by 3-hydroxyanthranilate 3,4-dioxygenase: AUT26_08870.
6) 2-Amino-3-carboxymuconate semialdehyde => 2-Aminomuconate semialdehyde. 2-Amino-3-carboxymuconate semialdehyde <=> 2-Aminomuconate semialdehyde + CO2 (R04323, EC 4.1.1.45). Catalysed by aminocarboxymuconate-semialdehyde decarboxylase: AUT26_08875.
7) 2-Aminomuconate semialdehyde => 2-Aminomuconate. 2-Aminomuconate semialdehyde + NAD+ + H2O <=> 2-Aminomuconate + H+ + NADH (R03889, EC 1.2.1.32). Catalysed by aminomuconate-semialdehyde/2-hydroxymuconate-6-semialdehyde dehydrogenase: AUT26_08855.

Further reactions:
  3-Hydroxyanthranilate => Cinnavalininate. 2 3-Hydroxyanthranilate + 4 Oxygen <=> Cinnavalininate + 2 Superoxide + 2 Hydrogen peroxide + 2 H+ (R02670, EC 1.11.1.6). Catalysed by catalase: AUT26_09980, AUT26_15015.
  (Indol-3-yl)acetamide => Indole-3-acetate. (Indol-3-yl)acetamide + H2O <=> Indole-3-acetate + Ammonia (R03096, EC 3.5.1.4). Catalysed by amidase: AUT26_00380.
  3-Indoleacetonitrile => Indole-3-acetate. 3-Indoleacetonitrile + 2 H2O <=> Indole-3-acetate + Ammonia (R03093, EC 3.5.5.1). Catalysed by nitrilase: AUT26_19485.
  L-Formylkynurenine => Formylanthranilate. L-Formylkynurenine + H2O <=> Formylanthranilate + L-Alanine (R03936, EC 3.7.1.3). Catalysed by kynureninase: AUT26_10175.
  L-Kynurenine => Anthranilate. L-Kynurenine + H2O <=> Anthranilate + L-Alanine (R00987, EC 3.7.1.3). Catalysed by kynureninase: AUT26_10175.
  2-Oxoadipate => Glutaryl-CoA. 2-Oxoadipate + CoA + NAD+ <=> Glutaryl-CoA + CO2 + NADH + H+ (R01933, EC 1.2.1.-). Catalysed by dihydrolipoyl dehydrogenase: AUT26_07695.
  Glutaryl-CoA => Crotonoyl-CoA. Glutaryl-CoA + Electron-transferring flavoprotein <=> Crotonoyl-CoA + Reduced electron-transferring flavoprotein + CO2 (R02488, EC 1.3.8.6). Catalysed by glutaryl-CoA dehydrogenase: AUT26_01805, AUT26_02180, AUT26_03290, AUT26_06560, AUT26_09000.
  Crotonoyl-CoA => (S)-3-Hydroxybutanoyl-CoA. (S)-3-Hydroxybutanoyl-CoA <=> Crotonoyl-CoA + H2O (R03026, EC 4.2.1.17). Catalysed by enoyl-CoA hydratase: AUT26_02150.
  Acetoacetyl-CoA => Acetyl-CoA. 2 Acetyl-CoA <=> CoA + Acetoacetyl-CoA (R00238, EC 2.3.1.9). Catalysed by acetyl-CoA C-acetyltransferase: AUT26_01960, AUT26_05625, AUT26_09010, AUT26_10440, AUT26_10580, AUT26_14550.
  2-Aminomuconate => gamma-Oxalocrotonate. 2-Aminomuconate + H2O <=> gamma-Oxalocrotonate + Ammonia (R03887, EC 3.5.99.5). Catalysed by 2-aminomuconate deaminase: AUT26_08865.
